H. sapiens Recon 1 (pascalaldo/bigg_models_data): Fatty acid activation
Organism: Homo sapiens
37 reactions and 10 genes.

reaction | equation | compartment | EC | gene rule | PMID
fatty-acid--CoA ligase (tetradecanoate) | ATP + Coenzyme A + tetradecanoate (n-C14:0) -> AMP + Diphosphate + Tetradecanoyl-CoA (n-C14:0CoA) | cytosol | 6.2.1.3 | ACSL3 | -
fatty-acid--CoA ligase | ATP + Coenzyme A + pentadecanoate <-> AMP + Diphosphate + pentadecanoyl Coenzyme A | cytosol | 6.2.1.3 | (ACSL1) or (ACSL3) or (ACSL3) or (22305.2) or (ACSL4) or (22305.1) | 15292367
C160 fatty acid activation | ATP + Coenzyme A + Hexadecanoate (n-C16:0) -> AMP + Palmitoyl-CoA (n-C16:0CoA) + Diphosphate | cytosol | 6.2.1.3 | (ACSL1) or (ACSL5) or (ACSL3) or (22305.2) or (22305.1) or (ACSL3) | 1531127
fatty-acid--CoA ligase (hexadecenoate) | ATP + Coenzyme A + Hexadecenoate (n-C16:1) <-> AMP + Hexadecenoyl-CoA (n-C16:1CoA) + Diphosphate | cytosol | 6.2.1.3 | ACSL1 | 15292367
fatty-acid--CoA ligase | ATP + Coenzyme A + heptadecanoate <-> AMP + heptadecanoyl coa + Diphosphate | cytosol | 6.2.1.3 | (22305.2) or (ACSL3) or (ACSL4) or (22305.1) or (ACSL3) or (ACSL1) | 15292367
C180 fatty acid activation | ATP + Coenzyme A + octadecanoate (n-C18:0) -> AMP + Diphosphate + Stearoyl-CoA (n-C18:0CoA) | cytosol | 6.2.1.3 | (ACSL5) or (ACSL1) or (ACSL3) or (22305.1) or (22305.2) or (ACSL3) | -
fatty-acid--CoA ligase | ATP + Coenzyme A + vaccenic acid <-> AMP + Diphosphate + vaccenyl coenzyme A | cytosol | 6.2.1.3 | ACSL1 | 15292367
fatty-acid--CoA ligase | ATP + Coenzyme A + elaidic acid <-> AMP + trans-Octadec-2-enoyl-CoA + Diphosphate | cytosol | 6.2.1.3 | ACSL1 | 15292367
C181 fatty acid activation | ATP + Coenzyme A + octadecenoate (n-C18:1) -> AMP + Octadecenoyl-CoA (n-C18:1CoA) + Diphosphate | cytosol | 6.2.1.3 | (ACSL3) or (ACSL1) or (ACSL3) | -
fatty-acid--CoA ligase | ATP + Coenzyme A + linoleic acid (all cis C18:2) n-6 <-> AMP + linoleic coenzyme A + Diphosphate | cytosol | 6.2.1.3 | ACSL1 | 15292367
fatty-acid--CoA ligase | ATP + Coenzyme A + linoelaidic acid (all trans C18:2) <-> AMP + linoelaidyl coenzyme A + Diphosphate | cytosol | 6.2.1.3 | ACSL1 | 15292367
fatty-acid--CoA ligase | ATP + Coenzyme A + gamma-linolenic acid <-> AMP + gamma-linolenoyl-CoA + Diphosphate | cytosol | 6.2.1.3 | ACSL1 | 15292367
fatty-acid--CoA ligase | ATP + Coenzyme A + alpha-Linolenic acid, C18:3, n-3 <-> AMP + alpha-Linolenoyl-CoA + Diphosphate | cytosol | 6.2.1.3 | ACSL1 | 15292367
fatty-acid--CoA ligase | ATP + Coenzyme A + stearidonic acid C18:4, n-3 <-> AMP + Diphosphate + stearidonyl coenzyme A | cytosol | 6.2.1.3 | ACSL1 | 15292367
fatty-acid--CoA ligase | ATP + Coenzyme A + pristanic acid -> AMP + Diphosphate + pristanoyl coa | cytosol | 6.2.1.3 | SLC27A2 | 11591435
fatty-acid--CoA ligase | Arachidic acid + ATP + Coenzyme A <-> AMP + arachidyl coenzyme A + Diphosphate | cytosol | 6.2.1.3 | ACSL1 | 15292367
fatty-acid--CoA ligase | ATP + Coenzyme A + dihomo-gamma-linolenic acid (n-6) <-> AMP + dihomo-gamma-linolenyl coenzyme A + Diphosphate | cytosol | 6.2.1.3 | ACSL1 | 15292367
fatty-acid--CoA ligase | arachidonic acid + ATP + Coenzyme A <-> AMP + C20:4-CoA + Diphosphate | cytosol | 6.2.1.3 | ACSL1 | 15292367
fatty-acid--CoA ligase | ATP + Coenzyme A + eicosatetranoic acid <-> AMP + eicosatetranoyl coenzyme A + Diphosphate | cytosol | 6.2.1.3 | ACSL1 | 15292367
arachidonic acid activation | arachidonic acid + ATP + Coenzyme A -> AMP + C20:4-CoA + Diphosphate | cytosol | 6.2.1.3 | (ACSL4) or (22305.2) or (ACSL3) or (22305.1) or (ACSL1) or (ACSL3) or (ACSL4) | -
fatty-acid--CoA ligase | ATP + Coenzyme A + timnodonic acid C20:5, n-3 <-> AMP + Diphosphate + timnodonyl coenzyme A | cytosol | 6.2.1.3 | ACSL1 | 15292367
fatty-acid--CoA ligase | ATP + Coenzyme A + phytanic acid <-> AMP + phytanyl coa + Diphosphate | cytosol | 6.2.1.3 | SLC27A2 | -
fatty-acid--CoA ligase | adrenic acid + ATP + Coenzyme A <-> adrenyl coenzyme A + AMP + Diphosphate | cytosol | 6.2.1.3 | ACSL1 | 15292367
fatty-acid--CoA ligase | ATP + Coenzyme A + docosa-4,7,10,13,16-pentaenoic acid (n-6) <-> AMP + docosa-4,7,10,13,16-pentaenoyl coenzyme A + Diphosphate | cytosol | 6.2.1.3 | ACSL1 | 15292367
fatty-acid--CoA ligase | ATP + clupanodonic acid + Coenzyme A <-> AMP + clupanodonyl CoA + Diphosphate | cytosol | 6.2.1.3 | ACSL1 | 15292367
fatty-acid--CoA ligase | ATP + Coenzyme A + cervonic acid, C22:6 n-3 <-> AMP + cervonyl coenzyme A + Diphosphate | cytosol | 6.2.1.3 | ACSL1 | 15292367
C226 fatty acid activation | ATP + Coenzyme A + cervonic acid, C22:6 n-3 -> AMP + cervonyl coenzyme A + Diphosphate | cytosol | 6.2.1.3 | - | -
fatty-acid--CoA ligase | ATP + Coenzyme A + lignoceric acid <-> AMP + lignocericyl coenzyme A + Diphosphate | cytosol | 6.2.1.3 | ACSL1 | 15292367
fatty-acid--CoA ligase | ATP + Coenzyme A + nervonic acid <-> AMP + nervonyl coenzyme A + Diphosphate | cytosol | 6.2.1.3 | ACSL1 | 15292367
fatty-acid--CoA ligase | ATP + Coenzyme A + tetracosatetraenoic acid n-6 <-> AMP + Diphosphate + tetracosatetraenoyl coenzyme A | cytosol | 6.2.1.3 | ACSL1 | 15292367
fatty-acid--CoA ligase | ATP + Coenzyme A + tetracosapentaenoic acid, n-6 <-> AMP + Diphosphate + tetracosapentaenoyl coenzyme A, n-6 | cytosol | 6.2.1.3 | ACSL1 | 15292367
fatty-acid--CoA ligase | ATP + Coenzyme A + tetracosapentaenoic acid, n-3 <-> AMP + Diphosphate + tetracosapentaenoyl coenzyme A, n-3 | cytosol | 6.2.1.3 | ACSL1 | 15292367
fatty-acid--CoA ligase | ATP + Coenzyme A + tetracosahexaenoic acid, n-3 <-> AMP + Diphosphate + tetracosahexaenoyl coenzyme A | cytosol | 6.2.1.3 | ACSL1 | 15292367
fatty-acid--CoA ligase (n-C26:0) | ATP + Coenzyme A + hexacosanoate (n-C26:0) <-> AMP + Hexacosanoyl-CoA (n-C26:0CoA) + Diphosphate | cytosol | 6.2.1.3 | ACSL1 | 15292367
fatty-acid--CoA ligase (butanoate), mitochondrial | ATP + Butyrate (n-C4:0) + Coenzyme A -> AMP + Butanoyl-CoA + Diphosphate | mitochondria | 6.2.1.2 | ACSM1 | 3297476, 11470804
fatty-acid--CoA ligase (octanoate) | ATP + Coenzyme A + octanoate (n-C8:0) -> AMP + Octanoyl-CoA (n-C8:0CoA) + Diphosphate | cytosol | 6.2.1.2 | (ACSL3) or (ACSL3) | -
Beta oxidation  fatty acid | 4 Coenzyme A + 3 Flavin adenine dinucleotide oxidized + 4 H2O + trans-Hexadec-2-enoyl-CoA + 4 Nicotinamide adenine dinucleotide -> 4 Acetyl-CoA + 3 Flavin adenine dinucleotide reduced + 4 H+ + 4 Nicotinamide adenine dinucleotide - reduced + Octanoyl-CoA (n-C8:0CoA) | mitochondria | 1.3.99.3 | (ACADM) or (ACADS) | -